One subsystem of Published model iMM1415, a genome-scale metabolic model of Mus musculus: 31 reactions and 8 genes.
The model file names no subsystems; reactions are grouped by the subsystem or pathway that their identifiers have in BiGG, VMH, KEGG or MetaCyc, so a group may be only a fragment of its pathway.

reaction | equation | compartment | EC | gene rule | PMID
UDP-GlcNAc:betaGal beta-1,3-N-acetylglucosaminyltransferase 3, Golgi apparatus | (Gal)2 (GalNAc)1 (Glc)1 (GlcNAc)1 (LFuc)1 (Cer)1 + UDPgalactose → (Gal)3 (GalNAc)1 (Glc)1 (GlcNAc)1 (LFuc)1 (Cer)1 + H+ + UDP C9H11N2O12P2 | Golgi | - | B3gnt3 | -
Galactoside 2-alpha-L-fucosyltransferase 1 | (Gal)3 (GalNAc)1 (Glc)1 (GlcNAc)1 (LFuc)1 (Cer)1 + GDP-L-fucose → Type IIIH glycolipid + GDP C10H12N5O11P2 + H+ | Golgi | - | Fut1 | -
UDP-GlcNAc:betaGal beta-1,3-N-acetylglucosaminyltransferase 3, Golgi apparatus | (Gal)3 (GalNAc)1 (Glc)1 (GlcNAc)2 (LFuc)1 (Cer)1 + UDPgalactose → (Gal)4 (GalNAc)1 (Glc)1 (GlcNAc)2 (LFuc)1 (Cer)1 + H+ + UDP C9H11N2O12P2 | Golgi | - | B3gnt3 | -
Galactoside 2-alpha-L-fucosyltransferase 1 | (Gal)4 (GalNAc)1 (Glc)1 (GlcNAc)2 (LFuc)1 (Cer)1 + GDP-L-fucose → (Gal)4 (GalNAc)1 (Glc)1 (GlcNAc)2 (LFuc)2 (Cer)1 + GDP C10H12N5O11P2 + H+ | Golgi | - | Fut1 | -
UDP-GlcNAc:betaGal beta-1,3-N-acetylglucosaminyltransferase 5 | Galactosyl glucosyl ceramide + UDP-N-acetyl-D-glucosamine → (Gal)1 (Glc)1 (GlcNAc)1 (Cer)1 + H+ + UDP C9H11N2O12P2 | Golgi | - | B3gnt5 | -
Beta galactosyltransferase | (Gal)1 (Glc)1 (GlcNAc)1 (Cer)1 + UDPgalactose → Lc4Cer + H+ + UDP C9H11N2O12P2 | Golgi | - | - | -
Galactoside 2-alpha-L-fucosyltransferase 1 | Lc4Cer + GDP-L-fucose → Type IH glycolipid + GDP C10H12N5O11P2 + H+ | Golgi | 2.4.1.69 | Fut1 | -
UDP-GlcNAc:betaGal beta-1,3-N-acetylglucosaminyltransferase 3, Golgi apparatus | (Gal)1 (Glc)1 (GlcNAc)1 (Cer)1 + UDPgalactose → Lactoneotetraosylceramide + H+ + UDP C9H11N2O12P2 | Golgi | - | B3gnt3 | -
UDP-GlcNAc:betaGal beta-1,3-N-acetylglucosaminyltransferase 1 | Lactoneotetraosylceramide + UDP-N-acetyl-D-glucosamine → NLc5Cer + H+ + UDP C9H11N2O12P2 | Golgi | - | B3gnt2 | -
UDP-GlcNAc:betaGal beta-1,3-N-acetylglucosaminyltransferase 3, Golgi apparatus | NLc5Cer + UDPgalactose → I-antigen + H+ + UDP C9H11N2O12P2 | Golgi | - | B3gnt3 | -
UDP-GlcNAc:betaGal beta-1,3-N-acetylglucosaminyltransferase 1 | I-antigen + UDP-N-acetyl-D-glucosamine → NLc7Cer + H+ + UDP C9H11N2O12P2 | Golgi | - | B3gnt2 or B3gnt2 | -
UDP-GlcNAc:betaGal beta-1,3-N-acetylglucosaminyltransferase 3, Golgi apparatus | NLc7Cer + UDPgalactose → NLc8Cer + H+ + UDP C9H11N2O12P2 | Golgi | - | B3gnt3 | -
Alpha-(1,3)-fucosyltransferase | NLc8Cer + GDP-L-fucose → (Gal)4 (Glc)1 (GlcNAc)3 (LFuc)1 (Cer)1 + GDP C10H12N5O11P2 + H+ | Golgi | - | Fut9 | -
Alpha-(1,3)-fucosyltransferase | (Gal)4 (Glc)1 (GlcNAc)3 (LFuc)1 (Cer)1 + GDP-L-fucose → (Gal)4 (Glc)1 (GlcNAc)3 (LFuc)2 (Cer)1 + GDP C10H12N5O11P2 + H+ | Golgi | - | Fut9 | -
Alpha-(1,3)-fucosyltransferase | (Gal)4 (Glc)1 (GlcNAc)3 (LFuc)2 (Cer)1 + GDP-L-fucose → (Gal)4 (Glc)1 (GlcNAc)3 (LFuc)3 (Cer)1 + GDP C10H12N5O11P2 + H+ | Golgi | - | Fut9 | -
Galactoside 2-alpha-L-fucosyltransferase 1 | I-antigen + GDP-L-fucose → VI2Fuc-nLc6 + GDP C10H12N5O11P2 + H+ | Golgi | - | Fut1 | -
Alpha-(1,3)-fucosyltransferase | VI2Fuc-nLc6 + GDP-L-fucose → (Gal)3 (Glc)1 (GlcNAc)2 (LFuc)2 (Cer)1 + GDP C10H12N5O11P2 + H+ | Golgi | - | Fut9 | -
Alpha-(1,3)-fucosyltransferase | (Gal)3 (Glc)1 (GlcNAc)2 (LFuc)2 (Cer)1 + GDP-L-fucose → (Gal)3 (Glc)1 (GlcNAc)2 (LFuc)3 (Cer)1 + GDP C10H12N5O11P2 + H+ | Golgi | - | Fut9 | -
Alpha-(1,3)-fucosyltransferase | I-antigen + GDP-L-fucose → V3Fuc-nLc6Cer + GDP C10H12N5O11P2 + H+ | Golgi | - | Fut9 | -
Alpha-(1,3)-fucosyltransferase | V3Fuc-nLc6Cer + GDP-L-fucose → V3Fuc,III3Fuc-nLc6Cer + GDP C10H12N5O11P2 + H+ | Golgi | - | Fut9 | -
Alpha-(1,3)-fucosyltransferase | I-antigen + GDP-L-fucose → III3Fuc-nLc6Cer + GDP C10H12N5O11P2 + H+ | Golgi | - | Fut9 | -
N-acetyllactosaminide beta-1,6-N-acetylglucosaminyl-transferase | I-antigen + UDP-N-acetyl-D-glucosamine → (Gal)3 (Glc)1 (GlcNAc)3 (Cer)1 + H+ + UDP C9H11N2O12P2 | Golgi | - | Gcnt2 | -
UDP-GlcNAc:betaGal beta-1,3-N-acetylglucosaminyltransferase 3, Golgi apparatus | (Gal)3 (Glc)1 (GlcNAc)3 (Cer)1 + UDPgalactose → I-antigen + H+ + UDP C9H11N2O12P2 | Golgi | - | B3gnt3 | -
Galactoside 2-alpha-L-fucosyltransferase 1 | I-antigen + 2 GDP-L-fucose → (Gal)4 (Glc)1 (GlcNAc)3 (LFuc)2 (Cer)1 + 2 GDP C10H12N5O11P2 + 2 H+ | Golgi | - | Fut1 | -
Type 2 lactosamine alpha-2,3-sialyltransferase | CMP-N-acetylneuraminate + I-antigen → VI3NeuAc-nLc6Cer + CMP C9H12N3O8P + H+ | Golgi | - | St3gal6 | -
Galactoside 2-alpha-L-fucosyltransferase 1 | Lactoneotetraosylceramide + GDP-L-fucose → Type IIH glycolipid + GDP C10H12N5O11P2 + H+ | Golgi | - | Fut1 | -
Alpha-(1,3)-fucosyltransferase | Type IIH glycolipid + GDP-L-fucose → Ley glycolipid + GDP C10H12N5O11P2 + H+ | Golgi | - | Fut9 | -
Alpha-(1,3)-fucosyltransferase | Lactoneotetraosylceramide + GDP-L-fucose → Lacto-N-fucopentaosyl III ceramide + GDP C10H12N5O11P2 + H+ | Golgi | - | Fut9 | -
Type 2 lactosamine alpha-2,3-sialyltransferase | CMP-N-acetylneuraminate + Lactoneotetraosylceramide → Sialyl-3-paragloboside + CMP C9H12N3O8P + H+ | Golgi | 2.4.99.10 | St3gal6 | -
Alpha-(1,3)-fucosyltransferase | Sialyl-3-paragloboside + GDP-L-fucose → IV3-a-NeuAc,III3-a-Fuc-nLc4Cer + GDP C10H12N5O11P2 + H+ | Golgi | - | Fut9 | -
Alpha-2,8-sialyltransferase 8E | Sialyl-3-paragloboside + CMP-N-acetylneuraminate → 3',8'-LD1 + CMP C9H12N3O8P + H+ | Golgi | - | St8sia5 | -

Genes: B3gnt2, B3gnt3, B3gnt5, Fut1, Fut9, Gcnt2, St3gal6, St8sia5

Subsystem: Blood Group Biosynthesis